Pathway: Phenylalanine, tyrosine and tryptophan biosynthesis - Methylomonas sp. LL1
KEGG pathway mell00400
Organism: Methylomonas sp. LL1 (Prokaryotes > Bacteria > other Gammaproteobacteria > Methylomonas)
Derived from the reference map by orthology, which does not show that the pathway is active here.
Class: Metabolism > Amino acid metabolism

## Shikimate pathway, phosphoenolpyruvate + erythrose-4P => chorismate (module M00022, complete in this genome)
Step 1: Phosphoenolpyruvate + D-Erythrose 4-phosphate => 2-Dehydro-3-deoxy-D-arabino-heptonate 7-phosphate. Phosphoenolpyruvate + D-Erythrose 4-phosphate + H2O <=> 2-Dehydro-3-deoxy-D-arabino-heptonate 7-phosphate + Orthophosphate (R01826, EC 2.5.1.54). Catalysed by 3-deoxy-7-phosphoheptulonate synthase: aroG (IVG45_18295).
Step 2: 2-Dehydro-3-deoxy-D-arabino-heptonate 7-phosphate => 3-Dehydroquinate. 2-Dehydro-3-deoxy-D-arabino-heptonate 7-phosphate <=> 3-Dehydroquinate + Orthophosphate (R03083, EC 4.2.3.4). Catalysed by 3-dehydroquinate synthase: aroB (IVG45_15460).
Step 3: 3-Dehydroquinate <=> 3-Dehydroshikimate. 3-Dehydroquinate <=> 3-Dehydroshikimate + H2O (R03084, EC 4.2.1.10). Catalysed by 3-dehydroquinate dehydratase II: aroQ (IVG45_13855).
Step 4: 3-Dehydroshikimate <=> Shikimate. Shikimate + NADP+ <=> 3-Dehydroshikimate + NADPH + H+ (R02413, EC 1.1.1.25). Catalysed by shikimate dehydrogenase: aroE (IVG45_14940).
Step 5: Shikimate => Shikimate 3-phosphate. ATP + Shikimate <=> ADP + Shikimate 3-phosphate (R02412, EC 2.7.1.71). Catalysed by shikimate kinase: IVG45_15465.
Step 6: Shikimate 3-phosphate <=> 5-O-(1-Carboxyvinyl)-3-phosphoshikimate. Phosphoenolpyruvate + Shikimate 3-phosphate <=> Orthophosphate + 5-O-(1-Carboxyvinyl)-3-phosphoshikimate (R03460, EC 2.5.1.19). Catalysed by 3-phosphoshikimate 1-carboxyvinyltransferase: aroA (IVG45_06255).
Step 7: 5-O-(1-Carboxyvinyl)-3-phosphoshikimate => Chorismate. 5-O-(1-Carboxyvinyl)-3-phosphoshikimate <=> Chorismate + Orthophosphate (R01714, EC 4.2.3.5). Catalysed by chorismate synthase: aroC (IVG45_10180).

## Tryptophan biosynthesis, chorismate => tryptophan (module M00023, complete in this genome)
Step 1: Chorismate => Anthranilate. Chorismate + Ammonia <=> Anthranilate + Pyruvate + H2O (R00985, EC 4.1.3.27). Catalysed by anthranilate synthase component I: IVG45_16450; anthranilate synthase component II: IVG45_16445. Alternatively: Chorismate + L-Glutamine <=> Anthranilate + Pyruvate + L-Glutamate (R00986, EC 4.1.3.27). Catalysed by anthranilate synthase component I: IVG45_16450; anthranilate synthase component II: IVG45_16445.
Step 2: Anthranilate <=> N-(5-Phospho-D-ribosyl)anthranilate. N-(5-Phospho-D-ribosyl)anthranilate + Diphosphate <=> Anthranilate + 5-Phospho-alpha-D-ribose 1-diphosphate (R01073, EC 2.4.2.18). Catalysed by anthranilate phosphoribosyltransferase: trpD (IVG45_15865).
Step 3: N-(5-Phospho-D-ribosyl)anthranilate <=> 1-(2-Carboxyphenylamino)-1-deoxy-D-ribulose 5-phosphate (R03509, EC 5.3.1.24). Catalysed by phosphoribosylanthranilate isomerase: IVG45_02440.
Step 4: 1-(2-Carboxyphenylamino)-1-deoxy-D-ribulose 5-phosphate <=> Indoleglycerol phosphate. 1-(2-Carboxyphenylamino)-1-deoxy-D-ribulose 5-phosphate <=> Indoleglycerol phosphate + CO2 + H2O (R03508, EC 4.1.1.48). Catalysed by indole-3-glycerol phosphate synthase: trpC (IVG45_15875).
Step 5: Indoleglycerol phosphate <=> L-Tryptophan. L-Serine + Indoleglycerol phosphate <=> L-Tryptophan + D-Glyceraldehyde 3-phosphate + H2O (R02722, EC 4.2.1.20). Catalysed by tryptophan synthase alpha chain: IVG45_02450; tryptophan synthase beta chain: trpB (IVG45_02445).

## Tyrosine biosynthesis, chorismate => HPP => tyrosine (module M00025, partly present)
Step 1: Chorismate <=> Prephenate (R01715, EC 5.4.99.5). Catalysed by chorismate mutase / prephenate dehydratase: pheA (IVG45_06270).
Step 2: Prephenate <=> 3-(4-Hydroxyphenyl)pyruvate. Prephenate + NAD+ <=> 3-(4-Hydroxyphenyl)pyruvate + CO2 + NADH + H+ (R01728, EC 1.3.1.12). Catalysed by prephenate dehydrogenase: IVG45_06260.
Step 3: 3-(4-Hydroxyphenyl)pyruvate <=> L-Tyrosine. L-Tyrosine + 2-Oxoglutarate <=> 3-(4-Hydroxyphenyl)pyruvate + L-Glutamate (R00734, EC 2.6.1.1, 2.6.1.9). Catalysed by aspartate aminotransferase: IVG45_07395; histidinol-phosphate aminotransferase: IVG45_06265, IVG45_17765.

## Further reactions
  Prephenate => Phenylpyruvate. Prephenate <=> Phenylpyruvate + H2O + CO2 (R01373, EC 4.2.1.51). Catalysed by chorismate mutase / prephenate dehydratase: pheA.
  Phenylpyruvate <=> L-Phenylalanine. L-Phenylalanine + 2-Oxoglutarate <=> Phenylpyruvate + L-Glutamate (R00694, EC 2.6.1.1, 2.6.1.9). Catalysed by aspartate aminotransferase: IVG45_07395; histidinol-phosphate aminotransferase: IVG45_06265, IVG45_17765.
  L-Arogenate => L-Phenylalanine. L-Arogenate <=> L-Phenylalanine + H2O + CO2 (R00691, EC 4.2.1.51). Catalysed by chorismate mutase / prephenate dehydratase: pheA.
  Indoleglycerol phosphate <=> Indole. Indoleglycerol phosphate <=> Indole + D-Glyceraldehyde 3-phosphate (R02340, EC 4.2.1.20). Catalysed by tryptophan synthase alpha chain: IVG45_02450; tryptophan synthase beta chain: trpB.
  Indole => L-Tryptophan. L-Serine + Indole <=> L-Tryptophan + H2O (R00674, EC 4.2.1.20). Catalysed by tryptophan synthase alpha chain: IVG45_02450; tryptophan synthase beta chain: trpB.

## Modules complete in this genome
  Shikimate pathway, phosphoenolpyruvate + erythrose-4P => chorismate (M00022)
  Tryptophan biosynthesis, chorismate => tryptophan (M00023)
